One subsystem of AGORA 1.03 Citrobacter koseri ATCC BAA-895, a genome-scale metabolic model of Citrobacter koseri ATCC BAA-895: 33 reactions and 21 genes.

- Ethanolamine -> acetaldehyde + Ammonium in the cytosol. Ethanolamine ammonia-lyase (EC 4.3.1.7), encoded by 6666666.58943.peg.300 or 6666666.58943.peg.299.
- Acetyl-CoA + D-Glucosamine 1-phosphate -> N-Acetyl-D-glucosamine 1-phosphate + CoA + H+ in the cytosol. glucosamine-1-phosphate N-acetyltransferase (EC 2.3.1.157, 2.3.1.4), encoded by 6666666.58943.peg.60.
- ATP + Ammonium + Undecaprenyl-diphospho-N-acetylmuramoyl-(N-acetylglucosamine)-L-alanyl-D-glutamyl-L-lysyl-D-alanyl-D-alanine -> ADP + H+ + phosphate + Undecaprenyl-diphospho-N-acetylmuramoyl-(N-acetylglucosamine)-L-alanyl-D-glutaminyl-L-lysyl-D-alanyl-D-alanine in the cytosol. glutamine synthetase (uaaAgld) (EC 6.3.1.2), encoded by 6666666.58943.peg.2709.
- Glycerol 3-phosphate + fa6coa,Iso-C16:0 CoA Isohexadecanoyl-CoA <-> 1-hexadecanoyl-sn-glycerol 3-phosphate + CoA in the cytosol. Hexadecanoyl(palmitoyl)-glycerol-3-phosphate O-acyltransferase, encoded by (6666666.58943.peg.3833 and 6666666.58943.peg.1694) or 6666666.58943.peg.3350.
- D-Glucosamine 1-phosphate <-> D-Glucosamine 6-phosphate in the cytosol. phosphoglucosamine mutase (EC 5.4.2.10), encoded by 6666666.58943.peg.3940.
- Glycerol 3-phosphate + Stearoyl-CoA (n-C18:0CoA) -> 1-octadecanoyl-sn-glycerol 3-phosphate + CoA in the cytosol. Stearoyl-glycerol-3-phosphate O-acyltransferase, encoded by (6666666.58943.peg.3833 and 6666666.58943.peg.1694) or 6666666.58943.peg.3350.
- Glycerol 3-phosphate + Tetradecanoyl-CoA (n-C14:0CoA) <-> 1-tetradecanoyl-sn-glycerol 3-phosphate + CoA in the cytosol. Tetradecanoyl-CoA(myristoyl)-glycerol-3-phosphate O-acyltransferase, encoded by (6666666.58943.peg.3833 and 6666666.58943.peg.1694) or 6666666.58943.peg.3350.
- Acetyl-CoA + dTDP-4-amino-4,6-dideoxy-D-galactose -> CoA + dTDP-4-acetamido-4,6-dideoxy-D-galactose + H+ in the cytosol. dTDP-4-amino-4,6-dideoxy-D-glucose acetyltransferase (EC 2.3.1.210), encoded by 6666666.58943.peg.113.
- dTDP-4-dehydro-6-deoxy-alpha-D-glucose(2-) -> dTDP-4-dehydro-6-deoxy-L-mannose(2-) in the cytosol. DTDP-4-Dehydrorhamnose 3, 5-Epimerase (EC 5.1.3.13), no gene assigned.
- Myristoyllipoteichoic acid (n=24), linked, unsubstituted + 24 UDP-N-acetyl-alpha-D-glucosamine(2-) <-> 24 H+ + Myristoyllipoteichoic acid (n=24), linked, N-acetyl-D-glucosamine + 24 UDP in the cytosol. myristoyl-lipoteichoic acid synthesis (n=24), linked, N-acetylglucosamine substituted, encoded by 6666666.58943.peg.107.
- Palmitoyllipoteichoic acid (n=24), linked, unsubstituted + 24 UDP-N-acetyl-alpha-D-glucosamine(2-) <-> 24 H+ + Palmitoyllipoteichoic acid (n=24), linked, N-acetyl-D-glucosamine + 24 UDP in the cytosol. palmitoyl-lipoteichoic acid synthesis (n=24), linked, N-acetylglucosamine substituted, encoded by 6666666.58943.peg.107.
- Stearoyllipoteichoic acid (n=24), linked, unsubstituted + 24 UDP-N-acetyl-alpha-D-glucosamine(2-) <-> 24 H+ + Stearoyllipoteichoic acid (n=24), linked, N-acetyl-D-glucosamine + 24 UDP in the cytosol. stearoyl-lipoteichoic acid synthesis (n=24), linked, N-acetylglucosamine substituted, encoded by 6666666.58943.peg.107.
- Anteisopentadecanoyllipoteichoic acid (n=24), linked, unsubstituted + 24 UDP-N-acetyl-alpha-D-glucosamine(2-) <-> Anteisopentadecanoyllipoteichoic acid (n=24), linked, N-acetyl-D-glucosamine + 24 H+ + 24 UDP in the cytosol. anteisopentadecanoyl-lipoteichoic acid synthesis (n=24), linked, N-acetylglucosamine substituted, encoded by 6666666.58943.peg.107.
- Anteisoheptadecanoyllipoteichoic acid (n=24), linked, unsubstituted + 24 UDP-N-acetyl-alpha-D-glucosamine(2-) <-> Anteisoheptadecanoyllipoteichoic acid (n=24), linked, N-acetyl-D-glucosamine + 24 H+ + 24 UDP in the cytosol. anteisoheptadecanoyl-lipoteichoic acid synthesis (n=24), linked, N-acetylglucosamine substituted, encoded by 6666666.58943.peg.107.
- Isotetradecanoyllipoteichoic acid (n=24), linked, unsubstituted + 24 UDP-N-acetyl-alpha-D-glucosamine(2-) <-> 24 H+ + Isotetradecanoyllipoteichoic acid (n=24), linked, N-acetyl-D-glucosamine + 24 UDP in the cytosol. isotetradecanoyl-lipoteichoic acid synthesis (n=24), linked, N-acetylglucosamine substituted, encoded by 6666666.58943.peg.107.
- Isopentadecanoyllipoteichoic acid (n=24), linked, unsubstituted + 24 UDP-N-acetyl-alpha-D-glucosamine(2-) <-> 24 H+ + Isopentadecanoyllipoteichoic acid (n=24), linked, N-acetyl-D-glucosamine + 24 UDP in the cytosol. isopentadecanoyl-lipoteichoic acid synthesis (n=24), linked, N-acetylglucosamine substituted, encoded by 6666666.58943.peg.107.
- Isohexadecanoyllipoteichoic acid (n=24), linked, unsubstituted + 24 UDP-N-acetyl-alpha-D-glucosamine(2-) <-> 24 H+ + Isohexadecanoyllipoteichoic acid (n=24), linked, N-acetyl-D-glucosamine + 24 UDP in the cytosol. isohexadecanoyl-lipoteichoic acid synthesis (n=24), linked, N-acetylglucosamine substituted, encoded by 6666666.58943.peg.107.
- Isoheptadecanoyllipoteichoic acid (n=24), linked, unsubstituted + 24 UDP-N-acetyl-alpha-D-glucosamine(2-) <-> 24 H+ + Isoheptadecanoyllipoteichoic acid (n=24), linked, N-acetyl-D-glucosamine + 24 UDP in the cytosol. isoheptadecanoyl-lipoteichoic acid synthesis (n=24), linked, N-acetylglucosamine substituted, encoded by 6666666.58943.peg.107.
- H+ + NADPH + UDP-N-acetyl-3-O-(1-carboxyvinyl)-D-glucosamine -> NADP+ + UDP-N-acetylmuramate in the cytosol. UDP-N-acetylenolpyruvoylglucosamine reductase (EC 1.3.1.98), encoded by 6666666.58943.peg.2602.
- L-alanine + ATP + UDP-N-acetylmuramate -> ADP + H+ + phosphate + UDP-N-acetylmuramoyl-L-alanine in the cytosol. UDP-N-acetylmuramoyl-L-alanine synthetase (EC 6.3.2.8), encoded by 6666666.58943.peg.2837.
- ATP + D-Glutamate + UDP-N-acetylmuramoyl-L-alanine -> ADP + H+ + phosphate + UDP-N-acetylmuramoyl-L-alanyl-D-glutamate in the cytosol. UDP-N-acetylmuramoyl-L-alanyl-D-glutamate synthetase (EC 6.3.2.9), encoded by 6666666.58943.peg.2840.
- meso-2,6-Diaminoheptanedioate + ATP + UDP-N-acetylmuramoyl-L-alanyl-D-glutamate -> ADP + H+ + phosphate + UDP-N-acetylmuramoyl-L-alanyl-D-gamma-glutamyl-meso-2,6-diaminopimelate in the cytosol. UDP-N-acetylmuramoyl-L-alanyl-D-glutamyl-meso-2,6-diaminopimelate synthetase (EC 6.3.2.13), encoded by 6666666.58943.peg.2843.
- D-Alanyl-D-alanine + ATP + UDP-N-acetylmuramoyl-L-alanyl-D-gamma-glutamyl-meso-2,6-diaminopimelate -> ADP + H+ + phosphate + UDP-N-acetylmuramoyl-L-alanyl-D-glutamyl-meso-2,6-diaminopimeloyl-D-alanyl-D-alanine in the cytosol. UDP-N-acetylmuramoyl-L-alanyl-D-glutamyl-meso-2,6-diaminopimeloyl-D-alanyl-D-alanine synthetase (EC 6.3.2.10), encoded by 6666666.58943.peg.2842.
- Undecaprenyl phosphate + UDP-N-acetylmuramoyl-L-alanyl-D-glutamyl-meso-2,6-diaminopimeloyl-D-alanyl-D-alanine -> Undecaprenyl-diphospho-N-acetylmuramoyl-L-alanyl-D-glutamyl-meso-2,6-diaminopimeloyl-D-alanyl-D-alanine + UMP in the cytosol. phospho-N-acetylmuramoyl-pentapeptide-transferase (meso-2,6-diaminopimelate) (EC 2.7.8.13), encoded by 6666666.58943.peg.2841.
- UDP-N-acetyl-alpha-D-glucosamine(2-) + Undecaprenyl-diphospho-N-acetylmuramoyl-L-alanyl-D-glutamyl-meso-2,6-diaminopimeloyl-D-alanyl-D-alanine -> H+ + Undecaprenyl-diphospho-N-acetylmuramoyl-(N-acetylglucosamine)-L-ala-D-glu-meso-2,6-diaminopimeloyl-D-ala-D-ala + UDP in the cytosol. UDP-N-acetylglucosamine-N-acetylmuramyl-(pentapeptide)pyrophosphoryl-undecaprenol N-acetylglucosamine transferase (EC 2.4.1.227), encoded by 6666666.58943.peg.2838.
- ATP + Ammonium + Undecaprenyl-diphospho-N-acetylmuramoyl-(N-acetylglucosamine)-L-ala-D-glu-meso-2,6-diaminopimeloyl-D-ala-D-ala -> ADP + H+ + phosphate + Undecaprenyl-diphospho-N-acetylmuramoyl-(N-acetylglucosamine)-L-alanyl-D-glutaminyl-meso-2,6-diaminopimeloyl-D-alanyl-D-alanine in the cytosol. glutamine synthetase (uaagmda) (EC 6.3.1.2), encoded by 6666666.58943.peg.2709.
- Peptidoglycan polymer (n-1 subunits) + H+ + Undecaprenyl-diphospho-N-acetylmuramoyl-(N-acetylglucosamine)-L-ala-D-glu-meso-2,6-diaminopimeloyl-D-ala-D-ala -> Peptidoglycan polymer (n subunits) + CO2 + Undecaprenyl diphosphate in the cytosol. Peptidoglycan subunit synthesis, encoded by 6666666.58943.peg.2777 or 6666666.58943.peg.4146.
- H2O + Undecaprenyl diphosphate -> H+ + phosphate + Undecaprenyl phosphate in the cytosol. undecaprenyl-diphosphatase, encoded by 6666666.58943.peg.3831.
- UDP-N-acetyl-alpha-D-glucosamine(2-) + Undecaprenyl phosphate -> UMP + Undecaprenyl diphospho N-acetyl-glucosamine in the cytosol. UDP-N-acetylglucosamine:undecaprenylphosphate N-acetylglucosamine -1-phosphate transferase, encoded by 6666666.58943.peg.107.
- UDP-N-acetylmuramoyl-L-alanyl-gamma-D-glutamyl-L-lysyl-D-alanyl-D-alanine + Undecaprenyl phosphate -> Undecaprenyl-diphospho-N-acetylmuramoyl-L-alanyl-gamma-D-glutamyl-L-lysyl-D-alanyl-D-alanine + UMP in the cytosol. phospho-N-acetylmuramoyl-pentapeptide-transferase (gamma-glutamate) (EC 2.7.8.13), encoded by 6666666.58943.peg.2841.
- Undecaprenyl-diphospho-N-acetylmuramoyl-L-alanyl-gamma-D-glutamyl-L-lysyl-D-alanyl-D-alanine + UDP-N-acetyl-alpha-D-glucosamine(2-) -> H+ + Undecaprenyl-diphospho-N-acetylmuramoyl-(N-acetylglucosamine)-L-alanyl-gamma-D-glutamyl-L-lysyl-D-alanyl-D-alanine + UDP in the cytosol. UDP-N-acetylglucosamine-N-acetylmuramyl-(pentapeptide)pyrophosphoryl-undecaprenol N-acetylglucosamine transferase (EC 2.4.1.227), encoded by 6666666.58943.peg.2838.
- ATP + Ammonium + Undecaprenyl-diphospho-N-acetylmuramoyl-(N-acetylglucosamine)-L-alanyl-gamma-D-glutamyl-L-lysyl-D-alanyl-D-alanine -> ADP + H+ + phosphate + Undecaprenyl-diphospho-N-acetylmuramoyl-(N-acetylglucosamine)-L-alanyl-D-isoglutaminyl-L-lysyl-D-alanyl-D-alanine in the cytosol. glutamine synthetase (uaaGgla) (EC 6.3.1.2, 6.3.5.-), encoded by 6666666.58943.peg.2709.
- 2-Octaprenyl-6-methoxy-1,4-benzoquinone + S-Adenosyl-L-methionine -> 2-Octaprenyl-3-methyl-6-methoxy-1,4-benzoquinone + S-Adenosyl-L-homocysteine + H+ in the cytosol. URFGTT (EC 2.1.1.163, 2.1.1.201), encoded by 6666666.58943.peg.148.

Subsystem: Cell wall biosynthesis